Sulfur cycle - Pseudomonas frederiksbergensis
KEGG pathway pfk01320
Organism: Pseudomonas frederiksbergensis (Prokaryotes > Bacteria > other Gammaproteobacteria > Pseudomonas)
Derived from the reference map by orthology, which does not show that the pathway is active here.
Class: Pathway map

Assimilatory sulfate reduction, sulfate => H2S (module M00176, complete in this genome):
1. Sulfate => Adenylyl sulfate. ATP + Sulfate <=> Diphosphate + Adenylyl sulfate (R00529, EC 2.7.7.4). Catalysed by bifunctional enzyme CysN/CysC: PFAS1_06770; sulfate adenylyltransferase subunit 2: PFAS1_06775.
2. Adenylyl sulfate => 3'-Phosphoadenylyl sulfate. ATP + Adenylyl sulfate <=> ADP + 3'-Phosphoadenylyl sulfate (R00509, EC 2.7.1.25). Catalysed by bifunctional enzyme CysN/CysC: PFAS1_06770.
3. 3'-Phosphoadenylyl sulfate => Sulfite. Thioredoxin + 3'-Phosphoadenylyl sulfate <=> Thioredoxin disulfide + Sulfite + Adenosine 3',5'-bisphosphate (R02021, EC 1.8.4.8). Catalysed by phosphoadenosine phosphosulfate reductase: PFAS1_20490.
4. Sulfite => Hydrogen sulfide. Hydrogen sulfide + 3 NADP+ + 3 H2O <=> Sulfite + 3 NADPH + 3 H+ (R00858, EC 1.8.1.2). Catalysed by sulfite reductase (NADPH) flavoprotein alpha-component: PFAS1_00570, PFAS1_07195; sulfite reductase (NADPH) hemoprotein beta-component: PFAS1_23735.

Further reactions:
- Thiosulfate => Sulfate. Thiosulfate + 5 H2O + 8 Ferricytochrome c <=> 2 Sulfate + 8 Ferrocytochrome c + 10 H+ (R10151). Catalysed by sulfur-oxidizing protein SoxY: PFAS1_27385.
- Hydrogen sulfide => L-Cysteine. O-Acetyl-L-serine + Hydrogen sulfide <=> L-Cysteine + Acetate (R00897, EC 2.5.1.47). Catalysed by cysteine synthase: PFAS1_17900, PFAS1_18740.

Modules complete in this genome:
- Cysteine biosynthesis, serine => cysteine (M00021)
- Assimilatory sulfate reduction, sulfate => H2S (M00176)
